One subsystem of Ruminococcus sp. 5_1_39BFAA (cgj-tang/MAMBO_MCMC_run), a genome-scale metabolic model of Ruminococcus sp. 5: 4 reactions and 4 genes.
The model file names no subsystems; reactions are grouped by the subsystem or pathway that their identifiers have in BiGG, VMH, KEGG or MetaCyc, so a group may be only a fragment of its pathway.

1. fatty-acid--CoA ligase (hexadecanoate), EC 6.2.1.3
   ATP + CoA + Hexadecanoate (n-C16:0) <-> AMP + Palmitoyl-CoA (n-C16:0CoA) + Diphosphate  (cytosol)
   Genes: 0000000.0.peg.1273 [g298] or 0000000.0.peg.2477 [g299] or 0000000.0.peg.3420 [g300] or 0000000.0.peg.889 [g301]

2. fatty-acid--CoA ligase (hexadecenoate), EC 3.1.2.14
   ATP + CoA + Hexadecenoate (n-C16:1) <-> AMP + Hexadecenoyl-CoA (n-C16:1CoA) + Diphosphate  (cytosol)
   Genes: 0000000.0.peg.1273 [g298] or 0000000.0.peg.2477 [g299] or 0000000.0.peg.3420 [g300] or 0000000.0.peg.889 [g301]

3. fatty-acid--CoA ligase (octadecanoate), EC 6.2.1.3
   ATP + CoA + octadecanoate (n-C18:0) <-> AMP + Diphosphate + Stearoyl-CoA (n-C18:0CoA)  (cytosol)
   Genes: 0000000.0.peg.1273 [g298] or 0000000.0.peg.2477 [g299] or 0000000.0.peg.3420 [g300] or 0000000.0.peg.889 [g301]

4. fatty-acid--CoA ligase (octadecenoate), EC 6.2.1.3
   ATP + CoA + octadecenoate (n-C18:1) <-> AMP + Octadecenoyl-CoA (n-C18:1CoA) + Diphosphate  (cytosol)
   Genes: 0000000.0.peg.1273 [g298] or 0000000.0.peg.2477 [g299] or 0000000.0.peg.3420 [g300] or 0000000.0.peg.889 [g301]

Genes: 0000000.0.peg.1273, 0000000.0.peg.2477, 0000000.0.peg.3420, 0000000.0.peg.889

Subsystem: Fatty acid activation